One subsystem of AGORA2 Escherichia coli KTE13, a genome-scale metabolic model of Escherichia coli KTE13, version 2.01: 16 reactions and 19 genes.

- 2-Deoxy-5-hydroxymethylcytidine-5-diphosphate + ATP <=> 2-Deoxy-5-hydroxymethylcytidine-5-triphosphate + ADP in the cytosol. ATP:2-deoxy-5-hydroxymethylcytidine-5-diphosphate phosphotransferase, encoded by WP_000963837.1.
- cytosine + H2O + H+ => Ammonium + uracil in the cytosol. Cytosine Deaminase (EC 3.5.4.1), encoded by WP_001299008.1 or WAY_RS21700.
- phosphate + Uridine <=> alpha-D-Ribose 1-phosphate + uracil in the cytosol. Pyrimidine-Nucleoside Phosphorylase (Uracil) (EC 2.4.2.2, 2.4.2.3), encoded by WP_000045180.1 or WAY_RS03975.
- dCTP + 2 H2O => dUMP + Ammonium + Diphosphate in the cytosol. dCTP aminohydrolase (dUMP-forming), encoded by WAY_RS12530 or WP_000553559.1.
- dUMP + H2O => Deoxyuridine + phosphate in the cytosol. 5-Nucleotidase (dUMP) (EC 3.1.3.5, 3.1.3.89), encoded by WAY_RS21020 or WAY_RS09545.
- 5,6-dihydrouracil + H2O => N-carbamoyl-beta-alaninate + H+ in the cytosol. Dihydropyrimidinase (5, 6-Dihydrouracil) (EC 3.5.2.2), encoded by WAY_RS22780 or WAY_RS02380.
- 5,6-dihydrothymine + H2O => 3-Ureidoisobutyrate + H+ in the cytosol. Dihydropyrimidinase (Dihydrothymine) (EC 3.5.2.2), encoded by WAY_RS02380 or WAY_RS22780.
- dUTP + H2O => dUMP + H+ + Diphosphate in the cytosol. DUTP Diphosphatase (EC 3.6.1.-, 3.6.1.23, 3.6.1.9), encoded by (WP_000976070.1 or WAY_RS05205) or (WP_000892317.1 or WAY_RS07920 or WP_001305111.1).
- 5-Methylcytosine + H2O + H+ => Ammonium + Thymine in the cytosol. 5-Methylcytosine aminohydrolase (EC 3.5.4.1), encoded by WP_001299008.1 or WAY_RS21700.
- phosphate + Thymidine <=> 2-Deoxy-D-ribose 1-phosphate + Thymine in the cytosol. Thymidine Phosphorylase (EC 2.4.2.2, 2.4.2.4), encoded by WAY_RS01330 or WP_000477808.1.
- H2O + UMP => phosphate + Uridine in the cytosol. 5-Nucleotidase (UMP) (EC 3.1.3.5), encoded by WAY_RS21020.
- dCMP + H2O => Deoxycytidine + phosphate in the cytosol. 5-Nucleotidase (dCMP) (EC 3.1.3.5, 3.1.3.89), encoded by WAY_RS21020.
- Deoxycytidine + H2O + H+ => Deoxyuridine + Ammonium in the cytosol. Deoxycytidine Deaminase (EC 3.5.4.5), encoded by (WP_000553559.1 or WAY_RS12530) or WAY_RS20810.
- CMP + H2O => Cytidine + phosphate in the cytosol. 5-Nucleotidase (CMP) (EC 3.1.3.5, 3.1.3.91), encoded by WAY_RS21020.
- Cytidine + H2O + H+ => Ammonium + Uridine in the cytosol. Cytidine Deaminase (EC 3.5.4.5), encoded by (WP_000553559.1 or WAY_RS12530) or WAY_RS20810.
- dTMP + H2O => phosphate + Thymidine in the cytosol. 5-Nucleotidase (dTMP) (EC 3.1.3.35, 3.1.3.5, 3.1.3.89), encoded by WAY_RS21020.

Genes: WP_000963837.1, WP_001299008.1, WAY_RS21700, WP_000553559.1, WAY_RS12530, WAY_RS20810, WAY_RS22780, WAY_RS02380, WP_000976070.1, WAY_RS05205, WP_000892317.1, WAY_RS07920, WP_001305111.1, WAY_RS21020, WAY_RS09545, WP_000045180.1, WAY_RS03975, WAY_RS01330, WP_000477808.1

Subsystem: Pyrimidine catabolism